Methane metabolism in Campylobacter jejuni subsp. jejuni 00-2544
Subsystem of 1383068.3 (emmamglass/PATHGENN), a genome-scale metabolic model of Campylobacter jejuni subsp. jejuni 00-2544. It holds 5 reactions and 5 genes.
The model file names no subsystems; reactions are grouped by the subsystem or pathway that their identifiers have in BiGG, VMH, KEGG or MetaCyc, so a group may be only a fragment of its pathway.
The model names genes by KEGG entries, such as des:DSOUD_3426. These are probably homologs, not this organism's own genes.

1. Formate dehydrogenase (NADP+) (rxn33750_c), EC 1.17.1.10, 1.2.1.43
   NADP + Formate → NADPH + CO2  (cytosol)
   Genes: des:DSOUD_3426

2. Fructose-Bisphosphate Aldolase, Putative (rxn31335_c), EC 4.1.2.13
   Glycerone-phosphate + Glyceraldehyde3-phosphate ⇌ D-fructose-1,6-bisphosphate  (cytosol)
   Genes: cje:Cj0597

3. Fructose-1,6-Bisphosphatase, Putative / D-Fructose-1,6-Bisphosphate 1-Phosphohydrolase, Putative / Fbpase, Putative (rxn31218_c), EC 3.1.3.11
   D-fructose-1,6-bisphosphate + H2O ⇌ Phosphate + D-fructose-6-phosphate  (cytosol)
   Genes: cji:CJSA_0795

4. 5,10-methylenetetrahydromethanopterin:glycine hydroxymethyltransferase (rxn15964_c), EC 2.1.2.-, 2.1.2.1
   H4MPT + L-Serine ⇌ 5,10-Methylenetetrahydromethanopterin + H2O + Glycine  (cytosol)
   Genes: cje:Cj0402

5. carbon-monoxide,water:ferredoxin oxidoreductase (rxn33380_c), EC 1.2.7.4
   CO2 + 3 H+ + Reducedferredoxin ⇌ CO + H2O + Oxidizedferredoxin  (cytosol)
   Genes: mmd:GYY_08350